One subsystem of Lactobacillus paracasei strain DmW_181 (Tjmoutinho/Lactobacillus), a genome-scale metabolic model of Lacticaseibacillus paracasei: 11 reactions and 10 genes.
The model file names no subsystems; reactions are grouped by the subsystem or pathway that their identifiers have in BiGG, VMH, KEGG or MetaCyc, so a group may be only a fragment of its pathway.

1. ATP:L-glutamate 5-phosphotransferase, EC 2.7.2.11
   ATP + L-Glutamate <-> ADP + L-Glutamyl 5-phosphate  (cytosol)
   Genes: 1597__SBML_DOTpSBML_DOT__peg_._3068

2. L-glutamate-5-semialdehyde:NADP+ 5-oxidoreductase (phosphorylating), EC 1.2.1.41
   NADPH + H+ + L-Glutamyl 5-phosphate -> NADP + Phosphate + L-Glutamate5-semialdehyde  (cytosol)
   Genes: 1597__SBML_DOTpSBML_DOT__peg_._3067

3. L-glutamate 5-semialdehyde dehydratase (spontaneous)
   L-Glutamate5-semialdehyde -> H2O + H+ + 1-Pyrroline-5-carboxylate  (cytosol)

4. L-Proline:NADP+ 5-oxidoreductase, EC 1.5.1.2
   NADP + L-Proline <-> NADPH + 2 H+ + 1-Pyrroline-5-carboxylate  (cytosol)
   Genes: 1597__SBML_DOTpSBML_DOT__peg_._2469

5. L-Proline:NAD+ 5-oxidoreductase, EC 1.5.1.2
   NAD + L-Proline <-> NADH + 2 H+ + 1-Pyrroline-5-carboxylate  (cytosol)
   Genes: 1597__SBML_DOTpSBML_DOT__peg_._2469

6. gamma-glutamyl-gamma aminobutyric acid dehydrogenase, EC 1.2.1.-
   H2O + NADP + gamma-glutamyl-gamma-butyraldehyde -> NADPH + 2 H+ + gamma-Glutamyl-GABA  (cytosol)
   Genes: 1597__SBML_DOTpSBML_DOT__peg_._1479

7. 4-aminobutanal:NAD+ 1-oxidoreductase, EC 1.2.1.-, 1.2.1.19, 1.2.1.3
   H2O + NAD + 4-Aminobutanal -> NADH + 2 H+ + GABA  (cytosol)
   Genes: 1597__SBML_DOTpSBML_DOT__peg_._1479 or 1597__SBML_DOTpSBML_DOT__peg_._140

8. L-Arginine:4-aminobutanoate amidinotransferase, EC 2.1.4.1
   L-Arginine + GABA <-> Ornithine + 4-Guanidinobutanoate  (cytosol)
   Genes: 1597__SBML_DOTpSBML_DOT__peg_._1635 or 1597__SBML_DOTpSBML_DOT__peg_._393

9. L-ornithine carboxy-lyase (putrescine-forming), EC 4.1.1.17
   Ornithine + H+ -> CO2 + Putrescine  (cytosol)
   Genes: 1597__SBML_DOTpSBML_DOT__peg_._1294 or 1597__SBML_DOTpSBML_DOT__peg_._1482

10. L-ornithine ammonia-lyase (cyclizing; L-proline-forming), EC 4.3.1.12
   Ornithine <-> NH3 + L-Proline  (cytosol)
   Genes: 1597__SBML_DOTpSBML_DOT__peg_._729

11. rxn05126, EC 1.2.1.-
   H2O + NAD + gamma-glutamyl-gamma-butyraldehyde -> NADH + 2 H+ + gamma-Glutamyl-GABA  (cytosol)
   Genes: 1597__SBML_DOTpSBML_DOT__peg_._1479

Genes: 1597__SBML_DOTpSBML_DOT__peg_._3068, 1597__SBML_DOTpSBML_DOT__peg_._1294, 1597__SBML_DOTpSBML_DOT__peg_._1482, 1597__SBML_DOTpSBML_DOT__peg_._1479, 1597__SBML_DOTpSBML_DOT__peg_._729, 1597__SBML_DOTpSBML_DOT__peg_._2469, 1597__SBML_DOTpSBML_DOT__peg_._1635, 1597__SBML_DOTpSBML_DOT__peg_._393, 1597__SBML_DOTpSBML_DOT__peg_._140, 1597__SBML_DOTpSBML_DOT__peg_._3067

Subsystem: Arginine and proline metabolism